Nitrogen metabolism in Escherichia coli EC1863
Subsystem of AGORA2 Escherichia coli EC1863, a genome-scale metabolic model of Escherichia coli EC1863, version 2.01. It holds 7 reactions and 6 genes.

1. carbamate hydro-lyase, EC 4.2.1.104
   Cyanate + H2O -> Carbamate  (cytosol)
   Genes: WP_000616247.1 or ECEC1863_RS23870

2. carbamate hydro-lyase, EC 4.2.1.104
   Carbamate + 2 H+ <-> CO2 + Ammonium  (cytosol)
   Genes: WP_000616247.1 or ECEC1863_RS23870

3. Cyanate C-N-lyase
   Cyanate + H+ + Bicarbonate <-> Carbamate + CO2  (cytosol)
   Genes: ECEC1863_RS23870 or WP_000616247.1

4. NADH:hydroxylamine oxidoreductase
   H2O + NAD+ + Ammonium <-> 2 H+ + Hydroxylamine + NADH  (cytosol)
   Genes: WP_000458817.1 or ECEC1863_RS21115

5. nitric oxide dioxygenase, EC 1.14.12.17
   NADH + 2 Nitric oxide + 2 O2 -> H+ + NAD+ + 2 Nitrate  (cytosol)
   Genes: 1005548.3.3030_88.peg

6. nitric oxide dioxygenase, EC 1.14.12.17
   NADPH + 2 Nitric oxide + 2 O2 -> H+ + NADP+ + 2 Nitrate  (cytosol)
   Genes: 1005548.3.3030_88.peg

7. Ureidoglycolate hydrolase, EC 3.5.3.19
   H2O + 2 H+ + (-)-Ureidoglycolate -> CO2 + glyoxylate + 2 Ammonium  (cytosol)
   Genes: ECEC1863_RS23035